A KEGG organism pathway
Organism: Escherichia coli O150:H5 SE15 (commensal) (Prokaryotes > Bacteria > Enterobacteria > Escherichia)
Derived from the reference map by orthology, which does not show that the pathway is active here.

Reaction sequence 1 (genes listed for only part of it):
(1) GTP => Formamidopyrimidine nucleoside triphosphate. GTP + H2O <=> Formamidopyrimidine nucleoside triphosphate (R00428, EC 3.5.4.16). Catalysed by GTP cyclohydrolase IA: ECSF_2035.
(2) Formamidopyrimidine nucleoside triphosphate => 2,5-Diaminopyrimidine nucleoside triphosphate. Formamidopyrimidine nucleoside triphosphate + H2O <=> 2,5-Diaminopyrimidine nucleoside triphosphate + Formate (R05046, EC 3.5.4.16). Catalysed by GTP cyclohydrolase IA: ECSF_2035.
(3) 2,5-Diaminopyrimidine nucleoside triphosphate <=> 2,5-Diamino-6-(5'-triphosphoryl-3',4'-trihydroxy-2'-oxopentyl)-amino-4-oxopyrimidine (R05048, EC 3.5.4.16). Catalysed by GTP cyclohydrolase IA: ECSF_2035.
(4) 2,5-Diamino-6-(5'-triphosphoryl-3',4'-trihydroxy-2'-oxopentyl)-amino-4-oxopyrimidine => 7,8-Dihydroneopterin 3'-triphosphate. 7,8-Dihydroneopterin 3'-triphosphate + H2O <=> 2,5-Diamino-6-(5'-triphosphoryl-3',4'-trihydroxy-2'-oxopentyl)-amino-4-oxopyrimidine (R04639, EC 3.5.4.16). Catalysed by GTP cyclohydrolase IA: ECSF_2035.
(5) 7,8-Dihydroneopterin 3'-triphosphate => Dihydroneopterin phosphate. 7,8-Dihydroneopterin 3'-triphosphate + H2O <=> Dihydroneopterin phosphate + Diphosphate (R04638, EC 3.6.1.67). Catalysed by dihydroneopterin triphosphate diphosphatase: ECSF_1725.
(6) Dihydroneopterin phosphate => 7,8-Dihydroneopterin. Reaction R04621. No gene is listed for this step.
Alternative to steps 5-6: 7,8-Dihydroneopterin 3'-triphosphate => 7,8-Dihydroneopterin. 7,8-Dihydroneopterin 3'-triphosphate + 3 H2O <=> 7,8-Dihydroneopterin + 3 Orthophosphate (R04620, EC 3.1.3.1). Catalysed by alkaline phosphatase: ECSF_0344.
(7) 7,8-Dihydroneopterin => 6-(Hydroxymethyl)-7,8-dihydropterin. 7,8-Dihydroneopterin <=> Glycolaldehyde + 6-(Hydroxymethyl)-7,8-dihydropterin (R03504, EC 4.1.2.25). Catalysed by 7,8-dihydroneopterin aldolase/epimerase/oxygenase: ECSF_2902.
(8) 6-(Hydroxymethyl)-7,8-dihydropterin => 6-Hydroxymethyl-7,8-dihydropterin diphosphate. ATP + 6-(Hydroxymethyl)-7,8-dihydropterin <=> AMP + 6-Hydroxymethyl-7,8-dihydropterin diphosphate (R03503, EC 2.7.6.3). Catalysed by 2-amino-4-hydroxy-6-hydroxymethyldihydropteridine diphosphokinase: ECSF_0155.
(9) From the product of step 7: 6-(Hydroxymethyl)-7,8-dihydropterin => Dihydropteroate. 6-(Hydroxymethyl)-7,8-dihydropterin + 4-Aminobenzoate <=> Dihydropteroate + H2O (R03066, EC 2.5.1.15). Catalysed by dihydropteroate synthase: ECSF_3009.
(10) From the product of step 8: 6-Hydroxymethyl-7,8-dihydropterin diphosphate => Dihydropteroate. 6-Hydroxymethyl-7,8-dihydropterin diphosphate + 4-Aminobenzoate <=> Diphosphate + Dihydropteroate (R03067, EC 2.5.1.15). Catalysed by dihydropteroate synthase: ECSF_3009.
(11) Dihydropteroate => Dihydrofolate. ATP + Dihydropteroate + L-Glutamate <=> ADP + Orthophosphate + Dihydrofolate (R02237, EC 6.3.2.12, 6.3.2.17). Catalysed by dihydrofolate synthase / folylpolyglutamate synthase: ECSF_2192.
(12) Dihydrofolate <=> Tetrahydrofolate. Tetrahydrofolate + NAD+ <=> Dihydrofolate + NADH + H+ (R00936, EC 1.5.1.3). Catalysed by dihydrofolate reductase: ECSF_0053; dihydromonapterin reductase / dihydrofolate reductase: ECSF_1467. Alternatively: Tetrahydrofolate + NADP+ <=> Dihydrofolate + NADPH + H+ (R00939, EC 1.5.1.3). Catalysed by dihydrofolate reductase: ECSF_0053; dihydromonapterin reductase / dihydrofolate reductase: ECSF_1467.

Reaction sequence 2:
(1) GTP => Formamidopyrimidine nucleoside triphosphate. Reaction R00428 (ECSF_2035), as in step 1 of reaction sequence 1.
(2) Formamidopyrimidine nucleoside triphosphate => 2,5-Diaminopyrimidine nucleoside triphosphate. Reaction R05046 (ECSF_2035), as in step 2 of reaction sequence 1.
(3) 2,5-Diaminopyrimidine nucleoside triphosphate => 2,5-Diamino-6-(5'-triphosphoryl-3',4'-trihydroxy-2'-oxopentyl)-amino-4-oxopyrimidine. Reaction R05048 (ECSF_2035), as in step 3 of reaction sequence 1.
(4) 2,5-Diamino-6-(5'-triphosphoryl-3',4'-trihydroxy-2'-oxopentyl)-amino-4-oxopyrimidine => 7,8-Dihydroneopterin 3'-triphosphate. Reaction R04639 (ECSF_2035), as in step 4 of reaction sequence 1.
(5) 7,8-Dihydroneopterin 3'-triphosphate => 6-Carboxy-5,6,7,8-tetrahydropterin. 7,8-Dihydroneopterin 3'-triphosphate + H2O <=> 6-Carboxy-5,6,7,8-tetrahydropterin + Acetaldehyde + Triphosphate (R09959, EC 4.1.2.50). Catalysed by 6-pyruvoyltetrahydropterin/6-carboxytetrahydropterin synthase: ECSF_2554.
(6) 6-Carboxy-5,6,7,8-tetrahydropterin => 7-Carboxy-7-carbaguanine. 6-Carboxy-5,6,7,8-tetrahydropterin <=> 7-Carboxy-7-carbaguanine + Ammonia (R10002, EC 4.3.99.3). Catalysed by 7-carboxy-7-deazaguanine synthase: ECSF_2570.
(7) 7-Carboxy-7-carbaguanine => 7-Cyano-7-carbaguanine. 2 ATP + Ammonia + 7-Carboxy-7-carbaguanine <=> 2 AMP + 2 Diphosphate + 7-Cyano-7-carbaguanine (R09978, EC 6.3.4.20). Catalysed by 7-cyano-7-deazaguanine synthase: ECSF_0405.
(8) 7-Cyano-7-carbaguanine => 7-Aminomethyl-7-carbaguanine. 7-Aminomethyl-7-carbaguanine + 2 NADP+ <=> 7-Cyano-7-carbaguanine + 2 NADPH + 2 H+ (R07605, EC 1.7.1.13). Catalysed by 7-cyano-7-deazaguanine reductase: ECSF_2585.

Reaction sequence 3:
(1) GTP => (8S)-3',8-Cyclo-7,8-dihydroguanosine 5'-triphosphate. GTP + S-Adenosyl-L-methionine + Reduced acceptor <=> (8S)-3',8-Cyclo-7,8-dihydroguanosine 5'-triphosphate + 5'-Deoxyadenosine + L-Methionine + Acceptor (R09394, EC 4.1.99.22). Catalysed by GTP 3',8-cyclase: ECSF_0707.
(2) (8S)-3',8-Cyclo-7,8-dihydroguanosine 5'-triphosphate => Precursor Z. (8S)-3',8-Cyclo-7,8-dihydroguanosine 5'-triphosphate + H2O <=> Precursor Z + Diphosphate (R11372, EC 4.6.1.17). Catalysed by cyclic pyranopterin monophosphate synthase: ECSF_0709.
(3) Precursor Z => Molybdopterin. Precursor Z + 2 Thiocarboxy-[sulfur-carrier protein] <=> Molybdopterin + 2 Sulfur-carrier protein (R09395, EC 2.8.1.12). Catalysed by molybdopterin synthase catalytic subunit: ECSF_0711.
(4) Molybdopterin => Adenylated molybdopterin. ATP + Molybdopterin <=> Diphosphate + Adenylated molybdopterin (R09726, EC 2.7.7.75). Catalysed by molybdopterin adenylyltransferase: ECSF_0708; molybdopterin adenylyltransferase: ECSF_0009.
(5) Adenylated molybdopterin => Molybdoenzyme molybdenum cofactor. Adenylated molybdopterin + Molybdate <=> Molybdoenzyme molybdenum cofactor + AMP + H2O (R09735, EC 2.10.1.1). Catalysed by molybdopterin molybdotransferase: ECSF_0751.

Further reactions:
GTP => 2,5-Diamino-6-(5-phospho-D-ribosylamino)pyrimidin-4(3H)-one. GTP + 4 H2O <=> Formate + 2,5-Diamino-6-(5-phospho-D-ribosylamino)pyrimidin-4(3H)-one + 2 Orthophosphate (R00425, EC 3.5.4.25). Catalysed by GTP cyclohydrolase II: ECSF_1259.
7,8-Dihydroneopterin 3'-triphosphate => 6-Pyruvoyltetrahydropterin. 7,8-Dihydroneopterin 3'-triphosphate <=> 6-Pyruvoyltetrahydropterin + Triphosphate (R04286, EC 4.2.3.12). Catalysed by 6-pyruvoyltetrahydropterin/6-carboxytetrahydropterin synthase: ECSF_2554.
7,8-Dihydroneopterin 3'-triphosphate <=> 7,8-Dihydromonapterin 3'-triphosphate (R11082, EC 5.1.99.7). Catalysed by D-erythro-7,8-dihydroneopterin triphosphate epimerase: ECSF_2180.
7,8-Dihydroneopterin => 7,8-Dihydroxanthopterin. 7,8-Dihydroneopterin + Oxygen <=> 7,8-Dihydroxanthopterin + Formate + Glycolaldehyde (R11037, EC 1.13.11.81). Catalysed by 7,8-dihydroneopterin aldolase/epimerase/oxygenase: ECSF_2902.
7,8-Dihydroneopterin <=> 7,8-Dihydromonapterin (R11073, EC 5.1.99.8). Catalysed by 7,8-dihydroneopterin aldolase/epimerase/oxygenase: ECSF_2902.
7,8-Dihydromonapterin => 5,6,7,8-Tetrahydromonapterin. 5,6,7,8-Tetrahydromonapterin + NADP+ <=> 7,8-Dihydromonapterin + NADPH + H+ (R11019, EC 1.5.1.50). Catalysed by dihydromonapterin reductase / dihydrofolate reductase: ECSF_1467.
Dihydrofolate <=> Folate. Dihydrofolate + NAD+ <=> Folate + NADH + H+ (R02235, EC 1.5.1.3). Catalysed by dihydrofolate reductase: ECSF_0053.
Folate => Tetrahydrofolate. Tetrahydrofolate + 2 NAD+ <=> Folate + 2 NADH + 2 H+ (R00937, EC 1.5.1.3). Catalysed by dihydrofolate reductase: ECSF_0053.
Tetrahydrofolate <=> THF-L-glutamate. ATP + Tetrahydrofolate + L-Glutamate <=> ADP + Orthophosphate + THF-L-glutamate (R00942, EC 6.3.2.17). Catalysed by dihydrofolate synthase / folylpolyglutamate synthase: ECSF_2192.
Folate => Tetrahydrofolate. Tetrahydrofolate + 2 NADP+ <=> Folate + 2 NADPH + 2 H+ (R00940, EC 1.5.1.3). Catalysed by dihydrofolate reductase: ECSF_0053.
Dihydrofolate <=> Folate. Dihydrofolate + NADP+ <=> Folate + NADPH + H+ (R02236, EC 1.5.1.3). Catalysed by dihydrofolate reductase: ECSF_0053.
7,8-Dihydrobiopterin => Tetrahydrobiopterin. Tetrahydrobiopterin + NADP+ <=> 7,8-Dihydrobiopterin + NADPH + H+ (R11765, EC 1.5.1.3). Catalysed by dihydrofolate reductase: ECSF_0053.
Molybdoenzyme molybdenum cofactor => Guanylyl molybdenum cofactor. Molybdoenzyme molybdenum cofactor + GTP <=> Guanylyl molybdenum cofactor + Diphosphate (R11581, EC 2.7.7.77). Catalysed by molybdenum cofactor guanylyltransferase: ECSF_3709.
Molybdoenzyme molybdenum cofactor => Cytidylyl molybdenum cofactor. Molybdoenzyme molybdenum cofactor + CTP <=> Cytidylyl molybdenum cofactor + Diphosphate (R11582, EC 2.7.7.76). Catalysed by molybdenum cofactor cytidylyltransferase: ECSF_2673.
Chorismate => 4-Amino-4-deoxychorismate. Chorismate + L-Glutamine <=> 4-Amino-4-deoxychorismate + L-Glutamate (R01716, EC 2.6.1.85). Catalysed by para-aminobenzoate synthetase component II: ECSF_3187; para-aminobenzoate synthetase component I: ECSF_1668.
4-Amino-4-deoxychorismate => 4-Aminobenzoate. 4-Amino-4-deoxychorismate <=> 4-Aminobenzoate + Pyruvate (R05553, EC 4.1.3.38). Catalysed by 4-amino-4-deoxychorismate lyase: ECSF_0995.
THF-polyglutamate <=> THF-polyglutamate. ATP + THF-polyglutamate(n) + L-Glutamate <=> ADP + Orthophosphate + THF-polyglutamate(n+1) (R04241, EC 6.3.2.17). Catalysed by dihydrofolate synthase / folylpolyglutamate synthase: ECSF_2192.

The pathway described above: Folate biosynthesis - Escherichia coli O150:H5 SE15 (commensal)
KEGG pathway ese00790
Class: Metabolism > Metabolism of cofactors and vitamins

Modules complete in this genome:
Tetrahydrofolate biosynthesis, GTP => THF (M00126)
Molybdenum cofactor biosynthesis, GTP => molybdenum cofactor (M00880)
PreQ1 biosynthesis, GTP => 7-Aminomethyl-7-deazaguanine (M00988)
